blankName (saracardoso/Metabolic_Models): Estrogen metabolism
Organism: Homo sapiens
62 reactions and 71 genes.

reaction | equation | compartment | EC | gene rule | PMID
MAR02029 | 2 H+ + O2 + testosterone → 19-hydroxytestosterone + H2O | cytosol | 1.14.14.1 | CYP3A43 or CYP2D6 or CYP3A5 or CYP2C18 or CYP2E1 or CYP2J2 or CYP19A1 or CYP1B1 or CYP2C9 or CYP2C8 or CYP1A1 or CYP1A2 or CYP4B1 or CYP2U1 or CYP3A4 or CYP3A7 or CYP2C19 or CYP2S1 or CYP4F11 or CYP4Z1 or CYP4F12 or CYP4X1 or CYP4F8 or CYP2B6 or CYP2F1 or CYP2A13 or CYP2A7 or CYP2A6 or CYP3A7-CYP3A51P | - Closed in the default model.
MAR02030 | 19-hydroxytestosterone + 2 H+ + O2 → 19-oxo-testosterone + 2 H2O | cytosol | 1.14.14.1 | CYP3A43 or CYP2D6 or CYP3A5 or CYP2C18 or CYP2E1 or CYP2J2 or CYP19A1 or CYP1B1 or CYP2C9 or CYP2C8 or CYP1A1 or CYP1A2 or CYP4B1 or CYP2U1 or CYP3A4 or CYP3A7 or CYP2C19 or CYP2S1 or CYP4F11 or CYP4Z1 or CYP4F12 or CYP4X1 or CYP4F8 or CYP2B6 or CYP2F1 or CYP2A13 or CYP2A7 or CYP2A6 or CYP3A7-CYP3A51P | - Closed in the default model.
MAR02031 | 19-oxo-testosterone + NADPH + O2 → estradiol-17beta + formate + H2O + NADP+ | cytosol | 1.14.14.1 | CYP3A43 or CYP2D6 or CYP3A5 or CYP2C18 or CYP2E1 or CYP2J2 or CYP19A1 or CYP1B1 or CYP2C9 or CYP2C8 or CYP1A1 or CYP1A2 or CYP4B1 or CYP2U1 or CYP3A4 or CYP3A7 or CYP2C19 or CYP2S1 or CYP4F11 or CYP4Z1 or CYP4F12 or CYP4X1 or CYP4F8 or CYP2B6 or CYP2F1 or CYP2A13 or CYP2A7 or CYP2A6 or CYP3A7-CYP3A51P | - Closed in the default model.
MAR02042 | estradiol-17beta + H+ + NADPH + O2 → 2-hydroxyestradiol-17beta + H2O + NADP+ | cytosol | 1.14.14.1 | CYP3A43 or CYP2D6 or CYP3A5 or CYP2C18 or CYP2E1 or CYP2J2 or CYP19A1 or CYP1B1 or CYP2C9 or CYP2C8 or CYP1A1 or CYP1A2 or CYP4B1 or CYP2U1 or CYP3A4 or CYP3A7 or CYP2C19 or CYP2S1 or CYP4F11 or CYP4Z1 or CYP4F12 or CYP4X1 or CYP4F8 or CYP2B6 or CYP2F1 or CYP2A13 or CYP2A7 or CYP2A6 | 9380738
MAR02044 | 2-hydroxy-3-methoxy-17beta-estradiol + H+ + SAH ⇌ 2-hydroxyestradiol-17beta + SAM | cytosol | 2.1.1.6 | COMT or LRRC51 or TOMT | 9380738, 11559542, 9380738, 11559542, 11559542, 9380738, 9380738, 11559542
MAR02045 | 2-hydroxyestradiol-17beta + SAM ⇌ 2-methoxyestradiol-17beta + H+ + SAH | cytosol | 2.1.1.6 | COMT or LRRC51 or TOMT | 11559542
MAR02099 | 17beta-estradiol-2,3-semiquinone + 2 H2O ⇌ 2-hydroxyestradiol-17beta + H+ + H2O2 | cytosol | 1.11.1.7, 1.11.1.8, 1.11.2.2 | MPO or TPO or PRDX6 or EPX or LPO | -
MAR02046 | estradiol-17beta + H+ + NADPH + O2 → 4-hydroxy-17beta-estradiol + H2O + NADP+ | cytosol | 1.14.13.67 | CYP3A4 | 1449532, 9380738, 9380738, 1449532, 1449532, 9380738, 9380738, 1449532 Closed in the default model.
MAR02048 | 4-hydroxy-17beta-estradiol + SAM ⇌ 4-methoxy-17beta-estradiol + H+ + SAH | cytosol | 2.1.1.6 | COMT or LRRC51 or TOMT | 9380738, 11559542, 11559542, 11559542, 11559542, 9380738, 9380738, 9380738
MAR02088 | 17beta-estradiol-3,4-semiquinone + 2 H2O ⇌ 4-hydroxy-17beta-estradiol + H2O2 | cytosol | 1.11.1.7, 1.11.1.8, 1.11.2.2 | MPO or TPO or PRDX6 or EPX or LPO | -
MAR02032 | 4-androstene-3,17-dione + 2 H+ + O2 → 19-hydroxyandrostenedione + H2O | cytosol | 1.14.14.1 | CYP3A43 or CYP2D6 or CYP3A5 or CYP2C18 or CYP2E1 or CYP2J2 or CYP19A1 or CYP1B1 or CYP2C9 or CYP2C8 or CYP1A1 or CYP1A2 or CYP4B1 or CYP2U1 or CYP3A4 or CYP3A7 or CYP2C19 or CYP2S1 or CYP4F11 or CYP4Z1 or CYP4F12 or CYP4X1 or CYP4F8 or CYP2B6 or CYP2F1 or CYP2A13 or CYP2A7 or CYP2A6 or CYP3A7-CYP3A51P | - Closed in the default model.
MAR02033 | 19-hydroxyandrostenedione + 2 H+ + O2 → 19-oxoandrostenedione + 2 H2O | cytosol | 1.14.14.1 | CYP3A43 or CYP2D6 or CYP3A5 or CYP2C18 or CYP2E1 or CYP2J2 or CYP19A1 or CYP1B1 or CYP2C9 or CYP2C8 or CYP1A1 or CYP1A2 or CYP4B1 or CYP2U1 or CYP3A4 or CYP3A7 or CYP2C19 or CYP2S1 or CYP4F11 or CYP4Z1 or CYP4F12 or CYP4X1 or CYP4F8 or CYP2B6 or CYP2F1 or CYP2A13 or CYP2A7 or CYP2A6 or CYP3A7-CYP3A51P | - Closed in the default model.
MAR02034 | 19-oxoandrostenedione + NADPH + O2 → estrone + formate + H2O + NADP+ | cytosol | 1.14.14.1 | CYP3A43 or CYP2D6 or CYP3A5 or CYP2C18 or CYP2E1 or CYP2J2 or CYP19A1 or CYP1B1 or CYP2C9 or CYP2C8 or CYP1A1 or CYP1A2 or CYP4B1 or CYP2U1 or CYP3A4 or CYP3A7 or CYP2C19 or CYP2S1 or CYP4F11 or CYP4Z1 or CYP4F12 or CYP4X1 or CYP4F8 or CYP2B6 or CYP2F1 or CYP2A13 or CYP2A7 or CYP2A6 or CYP3A7-CYP3A51P | - Closed in the default model.
MAR02036 | estrone + H+ + NADPH → estradiol-17beta + NADP+ | cytosol | 1.1.1.62 | HSD17B6 or HSD17B2 or HSD17B1 or HSD17B7 or HSD17B12 or HSD17B11 or HSD17B8 | 19027824 Closed in the default model.
MAR02037 | estrone + PAPS → estrone 3-sulfate + H+ + PAP | cytosol | 2.8.2.4 | SULT1E1 or SULT1A1 or SULT1A3 | - Closed in the default model.
MAR02038 | estrone 3-sulfate + H2O → estrone + H+ + sulfate | cytosol | 3.1.6.1, 3.1.6.2 | ARSD or STS or ARSL | -
MAR02049 | estrone + H+ + NADPH + O2 → 4-hydroxyestrone + H2O + NADP+ | cytosol | 1.14.13.67 | CYP3A4 | 9380738, 1449532, 9380738, 9380738, 9380738, 1449532, 1449532, 1449532
MAR02052 | 4-hydroxyestrone + SAM ⇌ 4-methoxyestrone + H+ + SAH | cytosol | 2.1.1.6 | COMT or LRRC51 or TOMT | 9380738, 11559542, 11559542, 11559542, 9380738, 11559542, 9380738, 9380738
MAR02076 | 4-hydroxyestrone + H+ + H2O2 ⇌ estrone-3,4-semiquinone + 2 H2O | cytosol | 1.11.1.7, 1.11.1.8, 1.11.2.2 | MPO or TPO or PRDX6 or EPX or LPO | -
MAR02079 | estrone-3,4-semiquinone + O2 → estrone-3,4-quinone + H+ + O2- | cytosol | - | - | 9380738, 9380738, 9380738
MAR02083 | 4-hydroxyestrone-2-S-glutathione ⇌ estrone-3,4-quinone + GSH | cytosol | 2.5.1.18 | MGST1 or GSTO2 or GSTP1 or MGST2 or GSTT2 or GSTZ1 or GSTT2B or GSTM1 or GSTM5 or GSTM3 or MGST3 or GSTO1 or HPGDS or GSTM4 or GSTA4 or GSTA3 or GSTA5 or GSTK1 or GSTM2 or GSTA1 or GSTA2 | 9380738, 12119004, 12119004, 12119004, 9380738, 12119004, 9380738, 9380738
MAR02068 | 2-hydroxyestrone-1-S-glutathione ⇌ estrone-2,3-quinone + GSH | cytosol | 2.5.1.18 | MGST1 or GSTO2 or GSTP1 or MGST2 or GSTT2 or GSTZ1 or GSTT2B or GSTM1 or GSTM5 or GSTM3 or MGST3 or GSTO1 or HPGDS or GSTM4 or GSTA4 or GSTA3 or GSTA5 or GSTK1 or GSTM2 or GSTA1 or GSTA2 | 9380738, 12119004, 12119004, 12119004, 12119004, 9380738, 9380738, 9380738
MAR02072 | 2-hydroxyestrone-4-S-glutathione ⇌ estrone-2,3-quinone + GSH | cytosol | 2.5.1.18 | MGST1 or GSTO2 or GSTP1 or MGST2 or GSTT2 or GSTZ1 or GSTT2B or GSTM1 or GSTM5 or GSTM3 or MGST3 or GSTO1 or HPGDS or GSTM4 or GSTA4 or GSTA3 or GSTA5 or GSTK1 or GSTM2 or GSTA1 or GSTA2 | 9380738
MAR02095 | 17beta-estradiol-3,4-quinone + GSH ⇌ 4-hydroxy-17beta-estradiol-2-S-glutathione | cytosol | 2.5.1.18 | MGST1 or GSTO2 or GSTP1 or MGST2 or GSTT2 or GSTZ1 or GSTT2B or GSTM1 or GSTM5 or GSTM3 or MGST3 or GSTO1 or HPGDS or GSTM4 or GSTA4 or GSTA3 or GSTA5 or GSTK1 or GSTM2 or GSTA1 or GSTA2 | 12119004, 9380738, 9380738, 12119004, 9380738, 12119004, 9380738, 12119004
MAR02106 | 17beta-estradiol-2,3-quinone + GSH ⇌ 2-hydroxy-17beta-estradiol-4-S-glutathione | cytosol | 2.5.1.18 | MGST1 or GSTO2 or GSTP1 or MGST2 or GSTT2 or GSTZ1 or GSTT2B or GSTM1 or GSTM5 or GSTM3 or MGST3 or GSTO1 or HPGDS or GSTM4 or GSTA4 or GSTA3 or GSTA5 or GSTK1 or GSTM2 or GSTA1 or GSTA2 | 9705753
MAR02110 | 17beta-estradiol-2,3-quinone + GSH ⇌ 2-hydroxy-17beta-estradiol-1-S-glutathione | cytosol | 2.5.1.18 | MGST1 or GSTO2 or GSTP1 or MGST2 or GSTT2 or GSTZ1 or GSTT2B or GSTM1 or GSTM5 or GSTM3 or MGST3 or GSTO1 or HPGDS or GSTM4 or GSTA4 or GSTA3 or GSTA5 or GSTK1 or GSTM2 or GSTA1 or GSTA2 | 9380738
MAR02053 | estrone + H+ + NADPH + O2 → 16alpha-hydroxyestrone + H2O + NADP+ | cytosol | 1.14.14.1 | CYP3A43 or CYP2D6 or CYP3A5 or CYP2C18 or CYP2E1 or CYP2J2 or CYP19A1 or CYP1B1 or CYP2C9 or CYP2C8 or CYP1A1 or CYP1A2 or CYP4B1 or CYP2U1 or CYP3A4 or CYP3A7 or CYP2C19 or CYP2S1 or CYP4F11 or CYP4Z1 or CYP4F12 or CYP4X1 or CYP4F8 or CYP2B6 or CYP2F1 or CYP2A13 or CYP2A7 or CYP2A6 | 12038704, 10337002 Closed in the default model.
MAR02055 | estrone + H+ + NADPH + O2 → 2-hydroxyestrone + H2O + NADP+ | cytosol | 1.14.13.67 | CYP3A4 | 9380738, 1449532, 9380738, 1449532, 9380738, 1449532, 9380738, 1449532
MAR02058 | 2-hydroxyestrone + SAM ⇌ 2-methoxyestrone + H+ + SAH | cytosol | 2.1.1.6 | COMT or LRRC51 or TOMT | 11559542, 9380738, 11559542, 9380738, 9380738, 11559542, 11559542, 9380738
MAR02060 | 2-hydroxy-3-methoxyestrone + H+ + SAH ⇌ 2-hydroxyestrone + SAM | cytosol | 2.1.1.6 | COMT or LRRC51 or TOMT | 9380738, 9380738, 11559542, 11559542, 9380738, 9380738, 11559542, 11559542
MAR02061 | 2-hydroxyestrone + H+ + H2O2 ⇌ estrone-2,3-semiquinone + 2 H2O | cytosol | 1.11.1.7, 1.11.1.8, 1.11.2.2 | MPO or TPO or PRDX6 or EPX or LPO | -
MAR02064 | estrone-2,3-semiquinone + O2 → estrone-2,3-quinone + H+ + O2- | cytosol | - | - | 9380738, 9380738, 9380738
MAR02043 | estradiol-17beta + H+ + NADPH + O2 → 2-hydroxyestradiol-17beta + H2O + NADP+ | endoplasmic reticulum | 1.14.14.1 | CYP3A43 or CYP2D6 or CYP3A5 or CYP2C18 or CYP2E1 or CYP2J2 or CYP19A1 or CYP1B1 or CYP2C9 or CYP2C8 or CYP1A1 or CYP1A2 or CYP4B1 or CYP2U1 or CYP3A4 or CYP3A7 or CYP2C19 or CYP2S1 or CYP4F11 or CYP4Z1 or CYP4F12 or CYP4X1 or CYP4F8 or CYP2B6 or CYP2F1 or CYP2A13 or CYP2A7 or CYP2A6 | 9380738
MAR02047 | estradiol-17beta + H+ + NADPH + O2 → 4-hydroxy-17beta-estradiol + H2O + NADP+ | endoplasmic reticulum | 1.14.13.67 | CYP3A4 | 1449532, 9380738, 9380738, 1449532, 1449532, 9380738, 9380738, 1449532 Closed in the default model.
MAR02051 | estrone + H+ + NADPH + O2 → 4-hydroxyestrone + H2O + NADP+ | endoplasmic reticulum | 1.14.13.67 | CYP3A4 | 9380738, 1449532, 9380738, 9380738, 9380738, 1449532, 1449532, 1449532
MAR02078 | 4-hydroxyestrone + H+ + H2O2 ⇌ estrone-3,4-semiquinone + 2 H2O | endoplasmic reticulum | 1.11.1.7, 1.11.1.8, 1.11.2.2 | MPO or TPO or PRDX6 or EPX or LPO | -
MAR02054 | estrone + H+ + NADPH + O2 → 16alpha-hydroxyestrone + H2O + NADP+ | endoplasmic reticulum | 1.14.14.1 | CYP3A43 or CYP2D6 or CYP3A5 or CYP2C18 or CYP2E1 or CYP2J2 or CYP19A1 or CYP1B1 or CYP2C9 or CYP2C8 or CYP1A1 or CYP1A2 or CYP4B1 or CYP2U1 or CYP3A4 or CYP3A7 or CYP2C19 or CYP2S1 or CYP4F11 or CYP4Z1 or CYP4F12 or CYP4X1 or CYP4F8 or CYP2B6 or CYP2F1 or CYP2A13 or CYP2A7 or CYP2A6 | 12038704, 10337002
MAR02057 | estrone + H+ + NADPH + O2 → 2-hydroxyestrone + H2O + NADP+ | endoplasmic reticulum | 1.14.13.67 | CYP3A4 | 9380738, 1449532, 9380738, 1449532, 9380738, 1449532, 9380738, 1449532
MAR02059 | 2-hydroxyestrone + SAM ⇌ 2-methoxyestrone + H+ + SAH | endoplasmic reticulum | 2.1.1.6 | COMT or LRRC51 or TOMT | 11559542, 9380738, 11559542, 9380738, 9380738, 11559542, 11559542, 9380738
MAR02063 | 2-hydroxyestrone + H+ + H2O2 ⇌ estrone-2,3-semiquinone + 2 H2O | endoplasmic reticulum | 1.11.1.7, 1.11.1.8, 1.11.2.2 | MPO or TPO or PRDX6 or EPX or LPO | -
MAR02069 | 2-hydroxyestrone-1-S-glutathione ⇌ estrone-2,3-quinone + GSH | mitochondria | 2.5.1.18 | MGST1 or GSTO2 or GSTP1 or MGST2 or GSTT2 or GSTZ1 or GSTT2B or GSTM1 or GSTM5 or GSTM3 or MGST3 or GSTO1 or HPGDS or GSTM4 or GSTA4 or GSTA3 or GSTA5 or GSTK1 or GSTM2 or GSTA1 or GSTA2 | 9380738, 12119004, 12119004, 12119004, 12119004, 9380738, 9380738, 9380738
MAR02073 | 2-hydroxyestrone-4-S-glutathione ⇌ estrone-2,3-quinone + GSH | mitochondria | 2.5.1.18 | MGST1 or GSTO2 or GSTP1 or MGST2 or GSTT2 or GSTZ1 or GSTT2B or GSTM1 or GSTM5 or GSTM3 or MGST3 or GSTO1 or HPGDS or GSTM4 or GSTA4 or GSTA3 or GSTA5 or GSTK1 or GSTM2 or GSTA1 or GSTA2 | 9380738
MAR02084 | 4-hydroxyestrone-2-S-glutathione ⇌ estrone-3,4-quinone + GSH | mitochondria | 2.5.1.18 | MGST1 or GSTO2 or GSTP1 or MGST2 or GSTT2 or GSTZ1 or GSTT2B or GSTM1 or GSTM5 or GSTM3 or MGST3 or GSTO1 or HPGDS or GSTM4 or GSTA4 or GSTA3 or GSTA5 or GSTK1 or GSTM2 or GSTA1 or GSTA2 | 9380738, 12119004, 12119004, 12119004, 9380738, 12119004, 9380738, 9380738
MAR02096 | 17beta-estradiol-3,4-quinone + GSH ⇌ 4-hydroxy-17beta-estradiol-2-S-glutathione | mitochondria | 2.5.1.18 | MGST1 or GSTO2 or GSTP1 or MGST2 or GSTT2 or GSTZ1 or GSTT2B or GSTM1 or GSTM5 or GSTM3 or MGST3 or GSTO1 or HPGDS or GSTM4 or GSTA4 or GSTA3 or GSTA5 or GSTK1 or GSTM2 or GSTA1 or GSTA2 | 12119004, 9380738, 9380738, 12119004, 9380738, 12119004, 9380738, 12119004
MAR02107 | 17beta-estradiol-2,3-quinone + GSH ⇌ 2-hydroxy-17beta-estradiol-4-S-glutathione | mitochondria | 2.5.1.18 | MGST1 or GSTO2 or GSTP1 or MGST2 or GSTT2 or GSTZ1 or GSTT2B or GSTM1 or GSTM5 or GSTM3 or MGST3 or GSTO1 or HPGDS or GSTM4 or GSTA4 or GSTA3 or GSTA5 or GSTK1 or GSTM2 or GSTA1 or GSTA2 | 9705753
MAR02111 | 17beta-estradiol-2,3-quinone + GSH ⇌ 2-hydroxy-17beta-estradiol-1-S-glutathione | mitochondria | 2.5.1.18 | MGST1 or GSTO2 or GSTP1 or MGST2 or GSTT2 or GSTZ1 or GSTT2B or GSTM1 or GSTM5 or GSTM3 or MGST3 or GSTO1 or HPGDS or GSTM4 or GSTA4 or GSTA3 or GSTA5 or GSTK1 or GSTM2 or GSTA1 or GSTA2 | 9380738
MAR02070 | 2-hydroxyestrone-1-S-glutathione ⇌ estrone-2,3-quinone + GSH | endoplasmic reticulum | 2.5.1.18 | MGST1 or GSTO2 or GSTP1 or MGST2 or GSTT2 or GSTZ1 or GSTT2B or GSTM1 or GSTM5 or GSTM3 or MGST3 or GSTO1 or HPGDS or GSTM4 or GSTA4 or GSTA3 or GSTA5 or GSTK1 or GSTM2 or GSTA1 or GSTA2 | 9380738, 12119004, 12119004, 12119004, 12119004, 9380738, 9380738, 9380738
MAR02074 | 2-hydroxyestrone-4-S-glutathione ⇌ estrone-2,3-quinone + GSH | endoplasmic reticulum | 2.5.1.18 | MGST1 or GSTO2 or GSTP1 or MGST2 or GSTT2 or GSTZ1 or GSTT2B or GSTM1 or GSTM5 or GSTM3 or MGST3 or GSTO1 or HPGDS or GSTM4 or GSTA4 or GSTA3 or GSTA5 or GSTK1 or GSTM2 or GSTA1 or GSTA2 | 9380738
MAR02085 | 4-hydroxyestrone-2-S-glutathione ⇌ estrone-3,4-quinone + GSH | endoplasmic reticulum | 2.5.1.18 | MGST1 or GSTO2 or GSTP1 or MGST2 or GSTT2 or GSTZ1 or GSTT2B or GSTM1 or GSTM5 or GSTM3 or MGST3 or GSTO1 or HPGDS or GSTM4 or GSTA4 or GSTA3 or GSTA5 or GSTK1 or GSTM2 or GSTA1 or GSTA2 | 9380738, 12119004, 12119004, 12119004, 9380738, 12119004, 9380738, 9380738
MAR02097 | 17beta-estradiol-3,4-quinone + GSH ⇌ 4-hydroxy-17beta-estradiol-2-S-glutathione | endoplasmic reticulum | 2.5.1.18 | MGST1 or GSTO2 or GSTP1 or MGST2 or GSTT2 or GSTZ1 or GSTT2B or GSTM1 or GSTM5 or GSTM3 or MGST3 or GSTO1 or HPGDS or GSTM4 or GSTA4 or GSTA3 or GSTA5 or GSTK1 or GSTM2 or GSTA1 or GSTA2 | 12119004, 9380738, 9380738, 12119004, 9380738, 12119004, 9380738, 12119004
MAR02108 | 17beta-estradiol-2,3-quinone + GSH ⇌ 2-hydroxy-17beta-estradiol-4-S-glutathione | endoplasmic reticulum | 2.5.1.18 | MGST1 or GSTO2 or GSTP1 or MGST2 or GSTT2 or GSTZ1 or GSTT2B or GSTM1 or GSTM5 or GSTM3 or MGST3 or GSTO1 or HPGDS or GSTM4 or GSTA4 or GSTA3 or GSTA5 or GSTK1 or GSTM2 or GSTA1 or GSTA2 | 9705753
MAR02112 | 17beta-estradiol-2,3-quinone + GSH ⇌ 2-hydroxy-17beta-estradiol-1-S-glutathione | endoplasmic reticulum | 2.5.1.18 | MGST1 or GSTO2 or GSTP1 or MGST2 or GSTT2 or GSTZ1 or GSTT2B or GSTM1 or GSTM5 or GSTM3 or MGST3 or GSTO1 or HPGDS or GSTM4 or GSTA4 or GSTA3 or GSTA5 or GSTK1 or GSTM2 or GSTA1 or GSTA2 | 9380738
MAR02071 | 2-hydroxyestrone-1-S-glutathione ⇌ estrone-2,3-quinone + GSH | peroxisome | 2.5.1.18 | MGST1 or GSTO2 or GSTP1 or MGST2 or GSTT2 or GSTZ1 or GSTT2B or GSTM1 or GSTM5 or GSTM3 or MGST3 or GSTO1 or HPGDS or GSTM4 or GSTA4 or GSTA3 or GSTA5 or GSTK1 or GSTM2 or GSTA1 or GSTA2 | 9380738, 12119004, 12119004, 12119004, 12119004, 9380738, 9380738, 9380738
MAR02075 | 2-hydroxyestrone-4-S-glutathione ⇌ estrone-2,3-quinone + GSH | peroxisome | 2.5.1.18 | MGST1 or GSTO2 or GSTP1 or MGST2 or GSTT2 or GSTZ1 or GSTT2B or GSTM1 or GSTM5 or GSTM3 or MGST3 or GSTO1 or HPGDS or GSTM4 or GSTA4 or GSTA3 or GSTA5 or GSTK1 or GSTM2 or GSTA1 or GSTA2 | 9380738
MAR02086 | 4-hydroxyestrone-2-S-glutathione ⇌ estrone-3,4-quinone + GSH | peroxisome | 2.5.1.18 | MGST1 or GSTO2 or GSTP1 or MGST2 or GSTT2 or GSTZ1 or GSTT2B or GSTM1 or GSTM5 or GSTM3 or MGST3 or GSTO1 or HPGDS or GSTM4 or GSTA4 or GSTA3 or GSTA5 or GSTK1 or GSTM2 or GSTA1 or GSTA2 | 9380738, 12119004, 12119004, 12119004, 9380738, 12119004, 9380738, 9380738
MAR02098 | 17beta-estradiol-3,4-quinone + GSH ⇌ 4-hydroxy-17beta-estradiol-2-S-glutathione | peroxisome | 2.5.1.18 | MGST1 or GSTO2 or GSTP1 or MGST2 or GSTT2 or GSTZ1 or GSTT2B or GSTM1 or GSTM5 or GSTM3 or MGST3 or GSTO1 or HPGDS or GSTM4 or GSTA4 or GSTA3 or GSTA5 or GSTK1 or GSTM2 or GSTA1 or GSTA2 | 12119004, 9380738, 9380738, 12119004, 9380738, 12119004, 9380738, 12119004
MAR02109 | 17beta-estradiol-2,3-quinone + GSH ⇌ 2-hydroxy-17beta-estradiol-4-S-glutathione | peroxisome | 2.5.1.18 | MGST1 or GSTO2 or GSTP1 or MGST2 or GSTT2 or GSTZ1 or GSTT2B or GSTM1 or GSTM5 or GSTM3 or MGST3 or GSTO1 or HPGDS or GSTM4 or GSTA4 or GSTA3 or GSTA5 or GSTK1 or GSTM2 or GSTA1 or GSTA2 | 9705753
MAR02113 | 17beta-estradiol-2,3-quinone + GSH ⇌ 2-hydroxy-17beta-estradiol-1-S-glutathione | peroxisome | 2.5.1.18 | MGST1 or GSTO2 or GSTP1 or MGST2 or GSTT2 or GSTZ1 or GSTT2B or GSTM1 or GSTM5 or GSTM3 or MGST3 or GSTO1 or HPGDS or GSTM4 or GSTA4 or GSTA3 or GSTA5 or GSTK1 or GSTM2 or GSTA1 or GSTA2 | 9380738
MAR02089 | 17beta-estradiol-3,4-semiquinone + 2 H2O ⇌ 4-hydroxy-17beta-estradiol + H2O2 | lysosome | 1.11.1.7, 1.11.1.8, 1.11.2.2 | MPO or TPO or PRDX6 or EPX or LPO | -
MAR02091 | 17beta-estradiol-3,4-semiquinone + O2 → 17beta-estradiol-3,4-quinone + O2- | cytosol | - | - | 9380738, 9380738, 9380738
MAR02100 | 17beta-estradiol-2,3-semiquinone + 2 H2O ⇌ 2-hydroxyestradiol-17beta + H+ + H2O2 | lysosome | 1.11.1.7, 1.11.1.8, 1.11.2.2 | MPO or TPO or PRDX6 or EPX or LPO | -
MAR02102 | 17beta-estradiol-2,3-semiquinone + O2 → 17beta-estradiol-2,3-quinone + H+ + O2- | cytosol | - | - | 9380738, 9380738, 9380738